ubiquinol-9 biosynthesis (prokaryotic) in an organism or community that the file does not name
Subsystem of C_beijerinckii_791 (DriesClose/Validation-PaRMMoSaHN), a genome-scale metabolic model of an organism or community that the file does not name. It holds 4 reactions and 1 gene.

1. rxn03391 (rxn03391_c0), EC 2.1.1.201
   S-Adenosyl-L-methionine + 2-Hexaprenyl-6-methoxy-1,4-benzoquinone → H+ + S-Adenosyl-homocysteine + 2-Hexaprenyl-3-methyl-6-methoxy-1,4-benzoquinone  (cytosol)
   Genes: HFBJIN_15395
   KEGG R04983; MetaNetX MNXR109269

2. rxn03397_c0, EC 2.1.1.201
   S-Adenosyl-L-methionine + 2-Octaprenyl-6-methoxy-1,4-benzoquinone → H+ + S-Adenosyl-homocysteine + 2-Octaprenyl-3-methyl-6-methoxy-1,4-benzoquinone  (cytosol)
   Genes: HFBJIN_15395
   KEGG R04990; MetaNetX MNXR105158

3. 2-Octaprenyl-6-methoxy-benzoquinol methylase (rxn09039_c0), EC 2.1.1.201
   S-Adenosyl-L-methionine + 2-Octaprenyl-6-methoxy-1,4-benzoquinol → H+ + S-Adenosyl-homocysteine + 2-Octaprenyl3-methyl-6-methoxy- 1,4-benzoquinol  (cytosol)
   Genes: HFBJIN_15395

4. R08774 (rxn15783_c0), EC 2.1.1.201
   S-Adenosyl-L-methionine + 2-Polyprenyl-6-methoxy-1,4-benzoquinone → H+ + S-Adenosyl-homocysteine + 2-Polyprenyl-3-methyl-6-methoxy-1,4-benzoquinone  (cytosol)
   Genes: HFBJIN_15395